One subsystem of Male whole body metabolic reconstruction, Harvey. (Digital-Metabolic-Twin-Centre/gpuGEM), a genome-scale metabolic model of Homo sapiens: 47122 reactions and 439 genes (part 61 of 230).
The model file names no subsystems; reactions are grouped by the subsystem or pathway that their identifiers have in BiGG, VMH, KEGG or MetaCyc, so a group may be only a fragment of its pathway.

reaction | equation | compartment | EC | gene rule | PMID
Pthyroidgland_EX_estrones(e)_[bc] | Pthyroidgland_estrones [extracellular space] ⇌ estrones [bc] | several | - | - | -
Stomach_EX_estrones(e)_[bc] | Stomach_estrones [extracellular space] ⇌ estrones [bc] | several | - | - | -
Testis_EX_estrones(e)_[bc] | Testis_estrones [extracellular space] ⇌ estrones [bc] | several | - | - | -
Prostate_EX_estrones(e)_[bc] | Prostate_estrones [extracellular space] ⇌ estrones [bc] | several | - | - | -
Bcells_EX_estrones(e)_[bc] | Bcells_estrones [extracellular space] ⇌ estrones [bc] | several | - | - | -
CD4Tcells_EX_estrones(e)_[bc] | CD4Tcells_estrones [extracellular space] ⇌ estrones [bc] | several | - | - | -
RBC_EX_estrones(e)_[bc] | RBC_estrones [extracellular space] ⇌ estrones [bc] | several | - | - | -
BBB_ESTRONES[CSF]upt | estrones [bc] → estrones [csf] | several | - | - | -
Brain_EX_estrones(e)_[csf] | Brain_estrones [extracellular space] ⇌ estrones [csf] | several | - | - | -
BBB_ESTRONES[CSF]exp | estrones [csf] → estrones [bc] | several | - | - | -
Lung_EX_estrones(e)_[bc] | Lung_estrones [extracellular space] ⇌ estrones [bc] | several | - | - | -
Agland_EX_estrones(e)_[bc] | Agland_estrones [extracellular space] ⇌ estrones [bc] | several | - | - | -
Urinarybladder_EX_estrones(e)_[bc] | Urinarybladder_estrones [extracellular space] ⇌ estrones [bc] | several | - | - | -
Monocyte_EX_estrones(e)_[bc] | Monocyte_estrones [extracellular space] ⇌ estrones [bc] | several | - | - | -
Scord_EX_estrones(e)_[csf] | Scord_estrones [extracellular space] ⇌ estrones [csf] | several | - | - | -
Spleen_r2361 | Spleen_prostgd2 [extracellular space] ⇌ Spleen_prostgd2 [cytosol] | several | - | SLC22A10 | -
Spleen_LEUKTRB4t | Spleen_leuktrB4 [extracellular space] ⇌ Spleen_leuktrB4 [cytosol] | several | - | SLC22A10 | -
sIEC_EX_gthrd(e)_[bc] | gthrd [bc] → sIEC_gthrd [extracellular space] | several | - | - | -
Brain_EX_gthrd(e)_[csf] | Brain_gthrd [extracellular space] ⇌ gthrd [csf] | several | - | - | -
Scord_EX_gthrd(e)_[csf] | Scord_gthrd [extracellular space] ⇌ gthrd [csf] | several | - | - | -
Kidney_TRIODTHYt2 | Kidney_triodthy [extracellular space] ⇌ Kidney_triodthy [cytosol] | several | - | SLC16A2 | -
Kidney_TCHOLAtx | Kidney_tchola [compartment x] ⇌ Kidney_tchola [cytosol] | several | - | - | -
Lung_EX_HC02201(e)_[bc] | Lung_HC02201 [extracellular space] ⇌ HC02201 [bc] | several | - | - | -
Skin_EX_HC02201(e)_[bc] | Skin_HC02201 [extracellular space] ⇌ HC02201 [bc] | several | - | - | -
Agland_EX_HC02201(e)_[bc] | Agland_HC02201 [extracellular space] ⇌ HC02201 [bc] | several | - | - | -
Urinarybladder_EX_HC02201(e)_[bc] | Urinarybladder_HC02201 [extracellular space] ⇌ HC02201 [bc] | several | - | - | -
Testis_EX_HC02201(e)_[bc] | Testis_HC02201 [extracellular space] ⇌ HC02201 [bc] | several | - | - | -
Platelet_EX_HC02201(e)_[bc] | Platelet_HC02201 [extracellular space] ⇌ HC02201 [bc] | several | - | - | -
RBC_EX_HC02201(e)_[bc] | RBC_HC02201 [extracellular space] ⇌ HC02201 [bc] | several | - | - | -
Muscle_EX_HC02201(e)_[bc] | Muscle_HC02201 [extracellular space] ⇌ HC02201 [bc] | several | - | - | -
Liver_PNTOte[bpL] | Liver_pnto_R [bpL] ⇌ Liver_pnto_R [cytosol] | several | - | - | -
Liver_EX_thcholstoic[bdL]_[bd] | Liver_thcholstoic [bdL] → thcholstoic [bd] | several | - | - | -
Liver_EX_so3[bdL]_[bd] | Liver_so3 [bdL] → so3 [bd] | several | - | - | -
BileDuct_EX_so3[bd]_[luSI] | so3 [bd] → so3 [luSI] | several | - | - | - Closed in the default model.
SI_EX_so3[luSI]_[luLI] | so3 [luSI] → so3 [luLI] | several | - | - | -
Colon_EX_so3[luC]_[luLI] | so3 [luLI] → Colon_so3 [luC] | several | - | - | -
LI_EX_so3[luLI]_[fe] | so3 [luLI] → so3 [fe] | several | - | - | -
Liver_PPItr | Liver_ppi [cytosol] ⇌ Liver_ppi [endoplasmic reticulum] | several | - | - | -
Liver_THYMDtm | Liver_thymd [cytosol] ⇌ Liver_thymd [mitochondrion] | several | - | SLC29A1 | -
Liver_THYMDtr2[bpL] | Liver_thymd [cytosol] ⇌ Liver_thymd [bpL] | several | - | SLC29A2 or SLC29A1 | -
Liver_THYMDt1[bpL] | Liver_thymd [bpL] → Liver_thymd [cytosol] | several | - | SLC29A2 or SLC29A1 | -
Liver_r1029 | Liver_h2o [compartment x] + Liver_atp [compartment x] + Liver_tdchola [compartment x] → Liver_h [compartment x] + Liver_adp [compartment x] + Liver_pi [compartment x] + Liver_tdchola [extracellular space] | several | - | - | -
Liver_r0813 | Liver_h2o [endoplasmic reticulum] + Liver_atp [endoplasmic reticulum] + Liver_bildglcur [endoplasmic reticulum] → Liver_adp [endoplasmic reticulum] + Liver_bildglcur [extracellular space] + Liver_h [endoplasmic reticulum] + Liver_pi [endoplasmic reticulum] | several | - | ABCC3 | -
Liver_r0924 | Liver_h2o [endoplasmic reticulum] + Liver_atp [endoplasmic reticulum] + Liver_chsterol [endoplasmic reticulum] → Liver_adp [endoplasmic reticulum] + Liver_h [endoplasmic reticulum] + Liver_pi [endoplasmic reticulum] + Liver_chsterol [extracellular space] | several | - | ABCG5 and ABCG8 | -
Liver_r1012 | Liver_h2o [endoplasmic reticulum] + Liver_dhcholestancoa [endoplasmic reticulum] + Liver_atp [endoplasmic reticulum] → Liver_dhcholestancoa [compartment x] + Liver_adp [endoplasmic reticulum] + Liver_h [endoplasmic reticulum] + Liver_pi [endoplasmic reticulum] | several | - | - | -
Liver_r1014 | Liver_h2o [endoplasmic reticulum] + Liver_cholcoar [endoplasmic reticulum] + Liver_atp [endoplasmic reticulum] → Liver_cholcoar [compartment x] + Liver_adp [endoplasmic reticulum] + Liver_h [endoplasmic reticulum] + Liver_pi [endoplasmic reticulum] | several | - | - | -
Liver_r1024 | Liver_h2o [endoplasmic reticulum] + Liver_atp [endoplasmic reticulum] + Liver_xol7aone [endoplasmic reticulum] → Liver_xol7aone [cytosol] + Liver_adp [endoplasmic reticulum] + Liver_h [endoplasmic reticulum] + Liver_pi [endoplasmic reticulum] | several | - | - | -
Liver_XOL7AONEtr | Liver_xol7aone [cytosol] ⇌ Liver_xol7aone [endoplasmic reticulum] | several | - | - | -
Liver_r1025 | Liver_h2o [endoplasmic reticulum] + Liver_atp [endoplasmic reticulum] + Liver_xoldiolone [endoplasmic reticulum] → Liver_xoldiolone [cytosol] + Liver_adp [endoplasmic reticulum] + Liver_h [endoplasmic reticulum] + Liver_pi [endoplasmic reticulum] | several | - | - | -
Liver_XOLDIOLONEt | Liver_xoldiolone [cytosol] ⇌ Liver_xoldiolone [endoplasmic reticulum] | several | - | - | -
Liver_LEUKTRB4WOHtr | Liver_h2o [endoplasmic reticulum] + Liver_atp [endoplasmic reticulum] + Liver_leuktrB4woh [endoplasmic reticulum] → Liver_adp [endoplasmic reticulum] + Liver_h [endoplasmic reticulum] + Liver_pi [endoplasmic reticulum] + Liver_leuktrB4woh [cytosol] | several | - | - | -
Liver_LEUKTRB4WOHt | Liver_h2o [cytosol] + Liver_atp [cytosol] + Liver_leuktrB4woh [cytosol] → Liver_h [cytosol] + Liver_adp [cytosol] + Liver_pi [cytosol] + Liver_leuktrB4woh [extracellular space] | several | - | - | -
Liver_EX_leuktrB4woh(e)_[bc] | Liver_leuktrB4woh [extracellular space] ⇌ leuktrB4woh [bc] | several | - | - | -
Kidney_EX_leuktrB4woh(e)_[bc] | leuktrB4woh [bc] → Kidney_leuktrB4woh [extracellular space] | several | - | - | -
Kidney_EX_leuktrB4woh(e)_[u] | Kidney_leuktrB4woh [extracellular space] → leuktrB4woh [compartment u] | several | - | - | -
Kidney_EX_leuktrB4woh(e)_[bcK] | Kidney_leuktrB4woh [extracellular space] → Kidney_leuktrB4woh [bcK] | several | - | - | -
Kidney_EX_leuktrB4woh[bcK]_[bc] | Kidney_leuktrB4woh [bcK] → leuktrB4woh [bc] | several | - | - | -
BBB_LEUKTRB4WOH[CSF]upt | leuktrB4woh [bc] → leuktrB4woh [csf] | several | - | - | -
BBB_LEUKTRB4WOH[CSF]exp | leuktrB4woh [csf] → leuktrB4woh [bc] | several | - | - | -
Liver_12HARACHDtr | Liver_h2o [endoplasmic reticulum] + Liver_atp [endoplasmic reticulum] + Liver_12harachd [endoplasmic reticulum] → Liver_adp [endoplasmic reticulum] + Liver_h [endoplasmic reticulum] + Liver_pi [endoplasmic reticulum] + Liver_12harachd [cytosol] | several | - | - | -
Liver_12HARACHDte | Liver_h2o [cytosol] + Liver_atp [cytosol] + Liver_12harachd [cytosol] → Liver_h [cytosol] + Liver_adp [cytosol] + Liver_pi [cytosol] + Liver_12harachd [extracellular space] | several | - | - | -
Liver_EX_12harachd(e)_[bc] | Liver_12harachd [extracellular space] ⇌ 12harachd [bc] | several | - | - | -
Kidney_EX_12harachd(e)_[bc] | 12harachd [bc] → Kidney_12harachd [extracellular space] | several | - | - | -
Kidney_EX_12harachd(e)_[u] | Kidney_12harachd [extracellular space] → 12harachd [compartment u] | several | - | - | -
Kidney_EX_12harachd(e)_[bcK] | Kidney_12harachd [extracellular space] → Kidney_12harachd [bcK] | several | - | - | -
Kidney_EX_12harachd[bcK]_[bc] | Kidney_12harachd [bcK] → 12harachd [bc] | several | - | - | -
BBB_12HARACHD[CSF]upt | 12harachd [bc] → 12harachd [csf] | several | - | - | -
BBB_12HARACHD[CSF]exp | 12harachd [csf] → 12harachd [bc] | several | - | - | -
Liver_18HARACHDtr | Liver_h2o [endoplasmic reticulum] + Liver_atp [endoplasmic reticulum] + Liver_18harachd [endoplasmic reticulum] → Liver_adp [endoplasmic reticulum] + Liver_h [endoplasmic reticulum] + Liver_pi [endoplasmic reticulum] + Liver_18harachd [cytosol] | several | - | - | -
Liver_18HARACHDte | Liver_h2o [cytosol] + Liver_atp [cytosol] + Liver_18harachd [cytosol] → Liver_h [cytosol] + Liver_adp [cytosol] + Liver_pi [cytosol] + Liver_18harachd [extracellular space] | several | - | - | -
Liver_TYMte | Liver_tym [cytosol] ⇌ Liver_tym [extracellular space] | several | - | SLC29A4 | -
Liver_EX_tym(e)_[bc] | Liver_tym [extracellular space] ⇌ tym [bc] | several | - | - | -
Kidney_EX_tym(e)_[bc] | tym [bc] → Kidney_tym [extracellular space] | several | - | - | -
Kidney_EX_tym(e)_[u] | Kidney_tym [extracellular space] → tym [compartment u] | several | - | - | -
Kidney_EX_tym(e)_[bcK] | Kidney_tym [extracellular space] → Kidney_tym [bcK] | several | - | - | -
Kidney_EX_tym[bcK]_[bc] | Kidney_tym [bcK] → tym [bc] | several | - | - | -
Monocyte_EX_tym(e)_[bc] | Monocyte_tym [extracellular space] ⇌ tym [bc] | several | - | - | -
Platelet_EX_tym(e)_[bc] | Platelet_tym [extracellular space] ⇌ tym [bc] | several | - | - | -
RBC_EX_tym(e)_[bc] | RBC_tym [extracellular space] ⇌ tym [bc] | several | - | - | -
Muscle_EX_tym(e)_[bc] | Muscle_tym [extracellular space] ⇌ tym [bc] | several | - | - | -
Retina_EX_tym(e)_[bc] | Retina_tym [extracellular space] ⇌ tym [bc] | several | - | - | -
BBB_TYM[CSF]upt | tym [bc] → tym [csf] | several | - | - | -
BBB_TYM[CSF]exp | tym [csf] → tym [bc] | several | - | - | -
Brain_EX_tym(e)_[csf] | Brain_tym [extracellular space] ⇌ tym [csf] | several | - | - | -
Kidney_TYMte | Kidney_tym [cytosol] ⇌ Kidney_tym [extracellular space] | several | - | SLC29A4 | -
Liver_r0934 | Liver_taur [cytosol] → Liver_taur [compartment x] | several | - | SLC6A6 | -
Liver_SPRMTDe[bpL] | Liver_sprm [bpL] ⇌ Liver_sprm [cytosol] | several | - | SLC22A1 | -
Liver_EX_nh4[bdL]_[bd] | Liver_nh4 [bdL] → Ammonium [bd] | several | - | - | -
Liver_MMAt2e | Liver_mma [cytosol] ⇌ Liver_mma [extracellular space] | several | - | AQP8 | -
Liver_EX_mma(e)_[bc] | Liver_mma [extracellular space] ⇌ mma [bc] | several | - | - | -
Kidney_EX_mma(e)_[bc] | mma [bc] → Kidney_mma [extracellular space] | several | - | - | -
Kidney_MMAt2e | Kidney_mma [cytosol] ⇌ Kidney_mma [extracellular space] | several | - | AQP8 | -
Kidney_EX_mma(e)_[u] | Kidney_mma [extracellular space] → mma [compartment u] | several | - | - | -
Kidney_EX_mma(e)_[bcK] | Kidney_mma [extracellular space] → Kidney_mma [bcK] | several | - | - | -
Kidney_EX_mma[bcK]_[bc] | Kidney_mma [bcK] → mma [bc] | several | - | - | -
BBB_MMA[CSF]upt | mma [bc] → mma [csf] | several | - | - | -
Brain_EX_mma(e)_[csf] | Brain_mma [extracellular space] ⇌ mma [csf] | several | - | - | -
BBB_MMA[CSF]exp | mma [csf] → mma [bc] | several | - | - | -
Skin_EX_mma(e)_[bc] | Skin_mma [extracellular space] ⇌ mma [bc] | several | - | - | -
Heart_EX_mma(e)_[bc] | Heart_mma [extracellular space] ⇌ mma [bc] | several | - | - | -
Thyroidgland_EX_mma(e)_[bc] | Thyroidgland_mma [extracellular space] ⇌ mma [bc] | several | - | - | -
Stomach_EX_mma(e)_[bc] | Stomach_mma [extracellular space] ⇌ mma [bc] | several | - | - | -
Testis_EX_mma(e)_[bc] | Testis_mma [extracellular space] ⇌ mma [bc] | several | - | - | -
Lung_EX_mma(e)_[bc] | Lung_mma [extracellular space] ⇌ mma [bc] | several | - | - | -
Pancreas_EX_mma(e)_[bc] | mma [bc] → Pancreas_mma [extracellular space] | several | - | - | -
Kidney_MMAt2e[bcK] | Kidney_mma [cytosol] ⇌ Kidney_mma [bcK] | several | - | AQP8 | -
Liver_MMAt2e[bdL] | Liver_mma [cytosol] ⇌ Liver_mma [bdL] | several | - | AQP8 | -
Liver_EX_mma[bdL]_[bd] | Liver_mma [bdL] → mma [bd] | several | - | - | -
BileDuct_EX_mma[bd]_[luSI] | mma [bd] → mma [luSI] | several | - | - | - Closed in the default model.
SI_EX_mma[luSI]_[luLI] | mma [luSI] → mma [luLI] | several | - | - | -
LI_EX_mma[luLI]_[fe] | mma [luLI] → mma [fe] | several | - | - | -
Colon_12DHCHOLt2[luC] | Colon_12dhchol [luC] → Colon_12dhchol [cytosol] | several | - | SLC10A1 or SLC10A2 | -
sIEC_EX_12dhchol[luI]_[luSI] | sIEC_12dhchol [luI] ⇌ 12dhchol [luSI] | several | - | - | -
Liver_r2167[bpL] | Liver_hco3 [cytosol] + Liver_HC02200 [cytosol] + Liver_HC02191 [bpL] → Liver_HC02191 [cytosol] + Liver_hco3 [bpL] + Liver_HC02200 [bpL] | several | - | SLCO1A2 | -
Kidney_EX_nh4[bcK]_[bc] | Kidney_nh4 [bcK] → Ammonium [bc] | several | - | - | -
Kidney_FE2DMT1 | Kidney_h [extracellular space] + Kidney_fe2 [extracellular space] → Kidney_h [cytosol] + Kidney_fe2 [cytosol] | several | - | SLC11A2 | -
Kidney_HMR_5420 | Kidney_fe2 [cytosol] → Kidney_fe2 [mitochondrion] | several | - | SLC25A37 or SLC25A28 | -
Kidney_HMR_9584 | Kidney_h [extracellular space] + Kidney_M02467 [extracellular space] → Kidney_h [cytosol] + Kidney_M02467 [cytosol] | several | - | SLC47A1 or SLC47A2 | -
Kidney_HMR_9583 | Kidney_M02467 [cytosol] ⇌ Kidney_M02467 [extracellular space] | several | - | SLC22A2 or SLC22A1 | -
Kidney_EX_h(e)_[u] | Kidney_h [extracellular space] → H+ [compartment u] | several | - | - | -
Kidney_r1492[bcK] | Kidney_k [cytosol] → Kidney_k [bcK] | several | - | (KCNJ8 and ABCC8) or (KCNJ8 and ABCC9) or (KCNJ11 and ABCC8) or (KCNJ11 and ABCC9) | -
Kidney_r1492 | Kidney_k [cytosol] → Kidney_k [extracellular space] | several | - | (KCNJ8 and ABCC8) or (KCNJ8 and ABCC9) or (KCNJ11 and ABCC8) or (KCNJ11 and ABCC9) | -
Kidney_EX_k(e)_[u] | Kidney_k [extracellular space] → k [compartment u] | several | - | - | -
Kidney_EX_trypta(e)_[u] | Kidney_trypta [extracellular space] → trypta [compartment u] | several | - | - | -
Kidney_EX_trypta(e)_[bcK] | Kidney_trypta [extracellular space] → Kidney_trypta [bcK] | several | - | - | -
Kidney_EX_trypta[bcK]_[bc] | Kidney_trypta [bcK] → trypta [bc] | several | - | - | -
Colon_EX_trypta(e)_[bc] | trypta [bc] → Colon_trypta [extracellular space] | several | - | - | -
Liver_EX_trypta(e)_[bc] | Liver_trypta [extracellular space] ⇌ trypta [bc] | several | - | - | -
Lung_EX_trypta(e)_[bc] | Lung_trypta [extracellular space] ⇌ trypta [bc] | several | - | - | -
Kidney_EX_trypta(e)_[bc] | trypta [bc] → Kidney_trypta [extracellular space] | several | - | - | -
Liver_PROGLyt | Liver_progly [cytosol] ⇌ Liver_progly [extracellular space] | several | - | - | -
Liver_PROGLyt[bpL] | Liver_progly [cytosol] ⇌ Liver_progly [bpL] | several | - | - | -
Liver_LEULEUt | Liver_leuleu [cytosol] ⇌ Liver_leuleu [extracellular space] | several | - | - | -
Liver_EX_leuleu(e)_[bc] | Liver_leuleu [extracellular space] ⇌ leuleu [bc] | several | - | - | -
Colon_EX_leuleu(e)_[bc] | leuleu [bc] → Colon_leuleu [extracellular space] | several | - | - | -
Colon_LEULEUt | Colon_leuleu [cytosol] ⇌ Colon_leuleu [extracellular space] | several | - | - | -
Pancreas_EX_leuleu(e)_[bc] | leuleu [bc] → Pancreas_leuleu [extracellular space] | several | - | - | -
Pancreas_LEULEUt | Pancreas_leuleu [cytosol] ⇌ Pancreas_leuleu [extracellular space] | several | - | - | -
Kidney_EX_leuleu(e)_[bc] | leuleu [bc] → Kidney_leuleu [extracellular space] | several | - | - | -
Kidney_EX_leuleu(e)_[bcK] | Kidney_leuleu [extracellular space] → Kidney_leuleu [bcK] | several | - | - | -
Kidney_EX_leuleu[bcK]_[bc] | Kidney_leuleu [bcK] → leuleu [bc] | several | - | - | -
Spleen_EX_leuleu(e)_[bc] | Spleen_leuleu [extracellular space] ⇌ leuleu [bc] | several | - | - | -
Lung_EX_leuleu(e)_[bc] | Lung_leuleu [extracellular space] ⇌ leuleu [bc] | several | - | - | -
Skin_EX_leuleu(e)_[bc] | Skin_leuleu [extracellular space] ⇌ leuleu [bc] | several | - | - | -
Retina_EX_leuleu(e)_[bc] | Retina_leuleu [extracellular space] ⇌ leuleu [bc] | several | - | - | -
Heart_EX_leuleu(e)_[bc] | Heart_leuleu [extracellular space] ⇌ leuleu [bc] | several | - | - | -
Agland_EX_leuleu(e)_[bc] | Agland_leuleu [extracellular space] ⇌ leuleu [bc] | several | - | - | -
Urinarybladder_EX_leuleu(e)_[bc] | Urinarybladder_leuleu [extracellular space] ⇌ leuleu [bc] | several | - | - | -
Thyroidgland_EX_leuleu(e)_[bc] | Thyroidgland_leuleu [extracellular space] ⇌ leuleu [bc] | several | - | - | -
Pthyroidgland_EX_leuleu(e)_[bc] | Pthyroidgland_leuleu [extracellular space] ⇌ leuleu [bc] | several | - | - | -
Stomach_EX_leuleu(e)_[bc] | Stomach_leuleu [extracellular space] ⇌ leuleu [bc] | several | - | - | -
Testis_EX_leuleu(e)_[bc] | Testis_leuleu [extracellular space] ⇌ leuleu [bc] | several | - | - | -
Prostate_EX_leuleu(e)_[bc] | Prostate_leuleu [extracellular space] ⇌ leuleu [bc] | several | - | - | -
Bcells_EX_leuleu(e)_[bc] | Bcells_leuleu [extracellular space] ⇌ leuleu [bc] | several | - | - | -
CD4Tcells_EX_leuleu(e)_[bc] | CD4Tcells_leuleu [extracellular space] ⇌ leuleu [bc] | several | - | - | -
Nkcells_EX_leuleu(e)_[bc] | Nkcells_leuleu [extracellular space] ⇌ leuleu [bc] | several | - | - | -
Monocyte_EX_leuleu(e)_[bc] | Monocyte_leuleu [extracellular space] ⇌ leuleu [bc] | several | - | - | -
Platelet_EX_leuleu(e)_[bc] | Platelet_leuleu [extracellular space] ⇌ leuleu [bc] | several | - | - | -
RBC_EX_leuleu(e)_[bc] | RBC_leuleu [extracellular space] ⇌ leuleu [bc] | several | - | - | -
BBB_LEULEU[CSF]upt | leuleu [bc] → leuleu [csf] | several | - | - | -
Brain_EX_leuleu(e)_[csf] | Brain_leuleu [extracellular space] ⇌ leuleu [csf] | several | - | - | -
BBB_LEULEU[CSF]exp | leuleu [csf] → leuleu [bc] | several | - | - | -
Scord_EX_leuleu(e)_[csf] | Scord_leuleu [extracellular space] ⇌ leuleu [csf] | several | - | - | -
Kidney_EX_leuleu(e)_[u] | Kidney_leuleu [extracellular space] → leuleu [compartment u] | several | - | - | -
Liver_LEULEUt[bdL] | Liver_leuleu [cytosol] ⇌ Liver_leuleu [bdL] | several | - | - | -
Liver_EX_leuleu[bdL]_[bd] | Liver_leuleu [bdL] → leuleu [bd] | several | - | - | -
Gall_EX_leuleu[bdG]_[bd] | Gall_leuleu [bdG] ⇌ leuleu [bd] | several | - | - | -
BileDuct_EX_leuleu[bd]_[luSI] | leuleu [bd] → leuleu [luSI] | several | - | - | - Closed in the default model.
SI_EX_leuleu[luSI]_[luLI] | leuleu [luSI] → leuleu [luLI] | several | - | - | -
LI_EX_leuleu[luLI]_[fe] | leuleu [luLI] → leuleu [fe] | several | - | - | -
sIEC_EX_leuleu[luI]_[luSI] | sIEC_leuleu [luI] ⇌ leuleu [luSI] | several | - | - | -
Liver_LEULEUt[bpL] | Liver_leuleu [cytosol] ⇌ Liver_leuleu [bpL] | several | - | - | -
Liver_EX_hco3[bdL]_[bd] | Liver_hco3 [bdL] → hco3 [bd] | several | - | - | -
Pancreas_EX_so4[bpP]_[bp] | Pancreas_so4 [bpP] → so4 [bp] | several | - | - | -
Pancreas_SO4OXAtex2[luP] | Pancreas_oxa [cytosol] + 2 Pancreas_so4 [luP] → 2 Pancreas_so4 [cytosol] + Pancreas_oxa [luP] | several | - | SLC26A6 or SLC26A6 or SLC26A6 | -
Pancreas_EX_oxa[luP]_[lu] | Pancreas_oxa [luP] → oxa [lu] | several | - | - | -
SI_EX_oxa[lu]_[luSI] | oxa [lu] → oxa [luSI] | several | - | - | -
SI_EX_oxa[luSI]_[luLI] | oxa [luSI] → oxa [luLI] | several | - | - | -
LI_EX_oxa[luLI]_[fe] | oxa [luLI] → oxa [fe] | several | - | - | -
Colon_EX_oxa[luC]_[luLI] | oxa [luLI] → Colon_oxa [luC] | several | - | - | -
Colon_OXAt[luC] | Colon_oxa [cytosol] ⇌ Colon_oxa [luC] | several | - | - | -
Pancreas_EX_so4[luP]_[lu] | Pancreas_so4 [luP] → so4 [lu] | several | - | - | -
SI_EX_so4[lu]_[luSI] | so4 [lu] → so4 [luSI] | several | - | - | -
SI_EX_so4[luSI]_[luLI] | so4 [luSI] → so4 [luLI] | several | - | - | -
Colon_EX_so4[luC]_[luLI] | so4 [luLI] → Colon_so4 [luC] | several | - | - | -
LI_EX_so4[luLI]_[fe] | so4 [luLI] → so4 [fe] | several | - | - | -
Pancreas_r2465[luP] | Pancreas_zn2 [cytosol] → Pancreas_zn2 [luP] | several | - | SLC30A1 | -
Pancreas_EX_h[luP]_[lu] | Pancreas_h [luP] → H+ [lu] | several | - | - | -
Pancreas_EX_arachd[bpP]_[bp] | Pancreas_arachd [bpP] → arachd [bp] | several | - | - | -
Liver_EX_arachd[bpL]_[bp] | arachd [bp] → Liver_arachd [bpL] | several | - | - | -
Pancreas_r0934 | Pancreas_taur [cytosol] → Pancreas_taur [compartment x] | several | - | SLC6A6 | -
Pancreas_EX_pro_L[luP]_[lu] | Pancreas_pro_L [luP] → pro_L [lu] | several | - | - | -
SI_EX_pro_L[lu]_[luSI] | pro_L [lu] → pro_L [luSI] | several | - | - | -
SI_EX_pro_L[luSI]_[luLI] | pro_L [luSI] → pro_L [luLI] | several | - | - | -
Colon_EX_pro_L[luC]_[luLI] | pro_L [luLI] → Colon_pro_L [luC] | several | - | - | -
LI_EX_pro_L[luLI]_[fe] | pro_L [luLI] → pro_L [fe] | several | - | - | -
sIEC_EX_pro_L[luI]_[luSI] | sIEC_pro_L [luI] ⇌ pro_L [luSI] | several | - | - | -
Pancreas_EX_ocdcea[luP]_[lu] | Pancreas_ocdcea [luP] → ocdcea [lu] | several | - | - | -
SI_EX_ocdcea[lu]_[luSI] | ocdcea [lu] → ocdcea [luSI] | several | - | - | -
SI_EX_ocdcea[luSI]_[luLI] | ocdcea [luSI] → ocdcea [luLI] | several | - | - | -
LI_EX_ocdcea[luLI]_[fe] | ocdcea [luLI] → ocdcea [fe] | several | - | - | -
Colon_EX_ocdcea[luC]_[luLI] | ocdcea [luLI] → Colon_ocdcea [luC] | several | - | - | -
sIEC_EX_ocdcea[luI]_[luSI] | sIEC_ocdcea [luI] ⇌ ocdcea [luSI] | several | - | - | -
Kidney_EX_leu_L(e)_[u] | Kidney_leu_L [extracellular space] → leu_L [compartment u] | several | - | - | -
Kidney_EX_leu_L(e)_[bcK] | Kidney_leu_L [extracellular space] → Kidney_leu_L [bcK] | several | - | - | -
Colon_EX_his_L[bpC]_[bp] | Colon_his_L [bpC] → his_L [bp] | several | - | - | -
Scord_EX_his_L(e)_[csf] | Scord_his_L [extracellular space] ⇌ his_L [csf] | several | - | - | -
Kidney_EX_ptrc[bcK]_[bc] | Kidney_ptrc [bcK] → ptrc [bc] | several | - | - | -
Liver_EX_ptrc(e)_[bc] | Liver_ptrc [extracellular space] ⇌ ptrc [bc] | several | - | - | -
Spleen_EX_ptrc(e)_[bc] | Spleen_ptrc [extracellular space] ⇌ ptrc [bc] | several | - | - | -
Lung_EX_ptrc(e)_[bc] | Lung_ptrc [extracellular space] ⇌ ptrc [bc] | several | - | - | -
Muscle_EX_ptrc(e)_[bc] | Muscle_ptrc [extracellular space] ⇌ ptrc [bc] | several | - | - | -
Heart_EX_ptrc(e)_[bc] | Heart_ptrc [extracellular space] ⇌ ptrc [bc] | several | - | - | -
Thyroidgland_EX_ptrc(e)_[bc] | Thyroidgland_ptrc [extracellular space] ⇌ ptrc [bc] | several | - | - | -
Testis_EX_ptrc(e)_[bc] | Testis_ptrc [extracellular space] ⇌ ptrc [bc] | several | - | - | -
RBC_EX_ptrc(e)_[bc] | RBC_ptrc [extracellular space] ⇌ ptrc [bc] | several | - | - | -
Kidney_EX_ptrc(e)_[bc] | ptrc [bc] → Kidney_ptrc [extracellular space] | several | - | - | -
Kidney_EX_ptrc(e)_[u] | Kidney_ptrc [extracellular space] → ptrc [compartment u] | several | - | - | -
Kidney_EX_ptrc(e)_[bcK] | Kidney_ptrc [extracellular space] → Kidney_ptrc [bcK] | several | - | - | -
BBB_PTRC[CSF]upt | ptrc [bc] → ptrc [csf] | several | - | - | -
BBB_PTRC[CSF]exp | ptrc [csf] → ptrc [bc] | several | - | - | -
Colon_EX_ptrc(e)_[bc] | ptrc [bc] → Colon_ptrc [extracellular space] | several | - | - | -
Colon_PTCRTD | Colon_ptrc [extracellular space] ⇌ Colon_ptrc [cytosol] | several | - | - | -
Colon_r0907 | Colon_ptrc [mitochondrion] ⇌ Colon_ptrc [cytosol] | several | - | - | -
Colon_PTCRTD[luC] | Colon_ptrc [luC] ⇌ Colon_ptrc [cytosol] | several | - | - | -
Agland_EX_ptrc(e)_[bc] | Agland_ptrc [extracellular space] ⇌ ptrc [bc] | several | - | - | -
Brain_EX_ptrc(e)_[csf] | Brain_ptrc [extracellular space] ⇌ ptrc [csf] | several | - | - | -
Scord_EX_ptrc(e)_[csf] | Scord_ptrc [extracellular space] ⇌ ptrc [csf] | several | - | - | -
Liver_EX_thexdd(e)_[bc] | Liver_thexdd [extracellular space] ⇌ thexdd [bc] | several | - | - | -
Kidney_EX_thexdd(e)_[bc] | thexdd [bc] → Kidney_thexdd [extracellular space] | several | - | - | -
Kidney_EX_thexdd(e)_[u] | Kidney_thexdd [extracellular space] → thexdd [compartment u] | several | - | - | -
Kidney_EX_thexdd(e)_[bcK] | Kidney_thexdd [extracellular space] → Kidney_thexdd [bcK] | several | - | - | -
Kidney_EX_thexdd[bcK]_[bc] | Kidney_thexdd [bcK] → thexdd [bc] | several | - | - | -
Agland_EX_thexdd(e)_[bc] | Agland_thexdd [extracellular space] ⇌ thexdd [bc] | several | - | - | -
Pthyroidgland_EX_thexdd(e)_[bc] | Pthyroidgland_thexdd [extracellular space] ⇌ thexdd [bc] | several | - | - | -
Testis_EX_thexdd(e)_[bc] | Testis_thexdd [extracellular space] ⇌ thexdd [bc] | several | - | - | -
Bcells_EX_thexdd(e)_[bc] | Bcells_thexdd [extracellular space] ⇌ thexdd [bc] | several | - | - | -
CD4Tcells_EX_thexdd(e)_[bc] | CD4Tcells_thexdd [extracellular space] ⇌ thexdd [bc] | several | - | - | -
Nkcells_EX_thexdd(e)_[bc] | Nkcells_thexdd [extracellular space] ⇌ thexdd [bc] | several | - | - | -
Platelet_EX_thexdd(e)_[bc] | Platelet_thexdd [extracellular space] ⇌ thexdd [bc] | several | - | - | -
Liver_5FTHFt2[bpL] | Liver_h2o [cytosol] + Liver_5fthf [bpL] ⇌ Liver_5fthf [cytosol] + Liver_h2o [bpL] | several | - | SLC19A1 or SLC19A1 | -
Liver_5FTHFt2 | Liver_h2o [cytosol] + Liver_5fthf [extracellular space] ⇌ Liver_h2o [extracellular space] + Liver_5fthf [cytosol] | several | - | SLC19A1 or SLC19A1 | -
Liver_THFt2 | Liver_h2o [cytosol] + Liver_thf [extracellular space] ⇌ Liver_h2o [extracellular space] + Liver_thf [cytosol] | several | - | SLC19A1 or SLC19A1 | -
Liver_THMMPt4 | Liver_h2o [cytosol] + Liver_thmmp [extracellular space] ⇌ Liver_h2o [extracellular space] + Liver_thmmp [cytosol] | several | - | SLC19A1 or SLC19A1 | -
Liver_THMTPt | 3 Liver_h2o [extracellular space] + Liver_thmtp [cytosol] → 3 Liver_h2o [cytosol] + Liver_thmtp [extracellular space] | several | - | SLC19A1 or SLC19A1 | -
Liver_ANDRSTRNGLCte | Liver_h2o [cytosol] + Liver_atp [cytosol] + Liver_andrstrnglc [cytosol] → Liver_h [cytosol] + Liver_adp [cytosol] + Liver_pi [cytosol] + Liver_andrstrnglc [extracellular space] | several | - | ABCC1 | -

Subsystem: Transport